One subsystem of AA2 (Toepfer-Lab/C7-maize-syncom), a genome-scale metabolic model of an organism or community that the file does not name: 8 reactions and 7 genes.
The model file names no subsystems; reactions are grouped by the subsystem or pathway that their identifiers have in BiGG, VMH, KEGG or MetaCyc, so a group may be only a fragment of its pathway.

1. CoA:apo-[acyl-carrier-protein] pantetheinephosphotransferase, cytosol, EC 2.7.8.7
   Apoprotein + Coenzyme A -> Acyl carrier protein + Adenosine 3',5'-bisphosphate  (cytosol)
   Genes: WP_002963616.1

2. Lipoate-ATP adenylate transferase
   ATP + H+ + Lipoate -> Lipoyl-AMP + Diphosphate  (cytosol)
   Genes: WP_007874843.1

3. Nucleotide phosphatase
   Nicotinate D-ribonucleoside + Phosphate <-> Nicotinate + Alpha-D-Ribose 1-phosphate + H+  (cytosol)

4. Purine-nucleoside phosphorylase
   Phosphate + N Ribosylnicotinamide <-> Nicotinamide + Alpha-D-Ribose 1-phosphate + H+  (cytosol)

5. Staphyloferrin A Mediated Iron Acquisition
   Iron (Fe3+) + Staphyloferrin A <-> Iron bound extracellular staphyloferrin A  (extracellular space)
   Genes: WP_079211234.1

6. Staphyloferrin B Mediated Iron Acquisition
   Iron (Fe3+) + Staphyloferrin B <-> Iron bound extracellular staphyloferrin B  (extracellular space)
   Genes: WP_079211234.1

7. Hydrogen peroxide reductase (thioredoxin), EC 1.11.1.15, 1.11.1.16
   Hydrogen peroxide + Reduced thioredoxin -> 2 H2O + Oxidized thioredoxin  (cytosol)
   Genes: WP_007872546.1 or WP_064320529.1 or WP_064321814.1 or (WP_007872546.1 and WP_064320529.1) or (WP_064320529.1 and WP_079213412.1)

8. Thiamine diphosphokinase
   ATP + Thiamin -> AMP + Thiamine diphosphate + H+  (cytosol)

Genes: WP_002963616.1, WP_007874843.1, WP_079211234.1, WP_007872546.1, WP_064320529.1, WP_064321814.1, WP_079213412.1

Subsystem: Cofactor and Prosthetic Group Metabolism